C5-branched dibasic acid metabolism in Saccharomyces cerevisiae S288C
Subsystem of Model Exported from COBRA Toolbox (hongzhonglu/yeast_GEM_multi_omics_analysis), a genome-scale metabolic model of Saccharomyces cerevisiae S288C. It holds 3 reactions and 2 genes.

1. itaconate-CoA ligase (ADP-forming)
   ATP + CoA + itaconate <-> ADP + itaconyl-CoA + phosphate  (cytoplasm)
   Genes: LSC2 [YGR244C] and LSC1 [YOR142W]

2. spontaneous cis-aconitate(3-) to trans-aconitate
   cis-aconitate <-> trans-aconitate  (cytoplasm)

3. spontaneous cis-aconitate(3-) to trans-aconitate
   cis-aconitate <-> trans-aconitate  (cytoplasm)

Genes: LSC2, LSC1